Path2Models BMID000000140589: Polyketide sugar unit biosynthesis
Organism: Slackia heliotrinireducens (strain ATCC 29202 / DSM 20476 / NCTC 11029 / RHS 1)
4 reactions and 6 genes.
The model assigns no subsystems; reactions are grouped by the KEGG pathway of their KEGG reaction, so a group may be only a fragment of its pathway. Arrows are two-way because the pipeline did not curate directions.

- H(+) + dTDP-4-dehydro-6-deoxy-L-mannose(2-) + NADPH <-> NADP(+) + dTDP-6-deoxy-beta-L-mannose in the intracellular. dTDP-6-deoxy-L-talose:NADP+ 4-oxidoreductase (EC 1.1.1.133, 1.1.1.134), encoded by Shel_11820 or MetaCyc_GH2I_1185_MONOMER. KEGG R02776, R02777.
- dTDP-4-dehydro-6-deoxy-L-mannose(2-) <-> dTDP-4-dehydro-6-deoxy-alpha-D-glucose in the intracellular. dTDP-4-dehydro-6-deoxy-D-glucose 3,5-epimerase (EC 5.1.3.13), no gene assigned. KEGG R06514.
- H2O + dTDP-4-dehydro-6-deoxy-alpha-D-glucose <-> dTDP-alpha-D-glucose in the intracellular. dTDPglucose 4,6-hydro-lyase (EC 4.2.1.46), encoded by Shel_14390 or MetaCyc_GH2I_1441_MONOMER. KEGG R06513.
- H(+) + diphosphate(3-) + dTDP-alpha-D-glucose <-> H(+) + dTTP(3-) + alpha-D-glucose 1-phosphate(2-) in the intracellular. dTTP:alpha-D-glucose-1-phosphate thymidylyltransferase (EC 2.7.7.24, 2.7.7.33), encoded by Shel_14400 or MetaCyc_GH2I_1442_MONOMER. KEGG R02328.